One subsystem of Path2Models BMID000000140728, a genome-scale metabolic model of Shewanella sp. (strain W3-18-1): 45 reactions and 63 genes.
The model assigns no subsystems; reactions are grouped by the KEGG pathway of their KEGG reaction, so a group may be only a fragment of its pathway. Arrows are two-way because the pipeline did not curate directions.

1. protoheme IX farnesyltransferase, EC 2.5.1.-
   H2O + heme b + Farnesyl diphosphate <=> diphosphate(3-) + ferroheme o  (intracellular)
   Genes: Sputw3181_0091 or Sputw3181_0126 or MetaCyc_GCOY_94_MONOMER or MetaCyc_GCOY_129_MONOMER

2. R07412
   ferroheme o <=> heme a  (intracellular)
   Genes: Sputw3181_0127

3. L-glutamate:tRNA(Glu) ligase (AMP-forming), EC 6.1.1.17, 6.1.1.24
   ATP + L-glutamate + tRNA(Glu) <=> diphosphate(3-) + AMP + L-glutamyl-tRNA(Glu)  (intracellular)
   Genes: Sputw3181_1509 or MetaCyc_GCOY_1557_MONOMER or MetaCyc_GCOY_834_MONOMER

4. L-glutamate-semialdehyde: NADP+ oxidoreductase(L-glutamyl-tRNA(Glu)-forming), EC 1.2.1.70
   H(+) + NADPH + L-glutamyl-tRNA(Glu) <=> (S)-4-amino-5-oxopentanoic acid zwitterion + NADP(+) + tRNA(Glu)  (intracellular)
   Genes: Sputw3181_3375 or MetaCyc_GCOY_3479_MONOMER

5. (S)-4-Amino-5-oxopentanoate 4,5-aminomutase, EC 5.4.3.8
   5-aminolevulinate <=> (S)-4-amino-5-oxopentanoic acid zwitterion  (intracellular)
   Genes: Sputw3181_3045 or MetaCyc_GCOY_3143_MONOMER

6. magnesium-protoporphyrin-IX 13-monomethyl ester,NADPH:oxygen oxidoreductase (hydroxylating), EC 1.14.13.81
   H2O + NADP(+) + 131-hydroxy-magnesium-protoporphyrin IX 13-monomethyl ester <=> H(+) + dioxygen + NADPH + magnesium-protoporphyrin IX 13-monomethyl ester  (intracellular)

7. S-adenosyl-L-methionine:magnesium-protoporphyrin-IX O-methyltransferase, EC 2.1.1.11
   S-adenosyl-L-homocysteine + magnesium-protoporphyrin IX 13-monomethyl ester <=> S-adenosyl-L-methionine + Mg-protoporphyrin  (intracellular)

8. coproporphyrinogen-III:S-adenosyl-L-methionine oxidoreductase(decarboxylating), EC 1.3.99.22
   2 CO(2) + 2 5'-deoxyadenosine + protoporphyrinogen(2-) + 2 L-methionine zwitterion <=> 2 S-adenosyl-L-methionine + coproporphyrinogen III(4-)  (intracellular)
   Genes: Sputw3181_0039 or Sputw3181_1318 or Sputw3181_0030 or MetaCyc_GCOY_42_MONOMER or MetaCyc_GCOY_416_MONOMER or MetaCyc_GCOY_1361_MONOMER

9. S-adenosyl-L-methionine:uroporphyrin-III C-methyltransferase, EC 2.1.1.107
   H(+) + 2 S-adenosyl-L-homocysteine + dihydrosirohydrochlorin <=> 2 S-adenosyl-L-methionine + uroporphyrinogen III(8-)  (intracellular)
   Genes: Sputw3181_0901 or Sputw3181_3728

10. S-adenosyl-L-methionine:precorrin-4 C11 methyltransferase, EC 2.1.1.133
   H(+) + precorrin-5(8-) + S-adenosyl-L-homocysteine <=> precorrin-4(8-) + S-adenosyl-L-methionine  (intracellular)
   Genes: MetaCyc_GCOY_921_MONOMER

11. Uroporphyrinogen-III carboxy-lyase, EC 4.1.1.37
   4 H(+) + uroporphyrinogen III(8-) <=> 4 CO(2) + coproporphyrinogen III(4-)  (intracellular)
   Genes: Sputw3181_0537 or MetaCyc_GCOY_553_MONOMER

12. Coproporphyrinogen:oxygen oxidoreductase(decarboxylating), EC 1.3.3.3
   2 H(+) + dioxygen + coproporphyrinogen III(4-) <=> 2 CO(2) + 2 H2O + protoporphyrinogen(2-)  (intracellular)
   Genes: Sputw3181_0030 or Sputw3181_0039 or Sputw3181_1318 or MetaCyc_GCOY_42_MONOMER or MetaCyc_GCOY_416_MONOMER or MetaCyc_GCOY_30_MONOMER

13. Uroporphyrinogen I carboxy-lyase, EC 4.1.1.37
   4 H(+) + uroporphyrinogen I <=> 4 CO(2) + coproporphyrinogen I  (intracellular)
   Genes: Sputw3181_0537 or MetaCyc_GCOY_553_MONOMER

14. protoporphyrinogen IX:menaquinone oxidoreductase, EC 1.3.5.3
   Protoporphyrin + 3 Menaquinol <=> protoporphyrinogen(2-) + 3 Menaquinone  (intracellular)
   Genes: Sputw3181_0017 or Sputw3181_0019 or Sputw3181_0907

15. protoporphyrinogen-IX:oxygen oxidoreductase, EC 1.3.3.4
   3 hydrogen peroxide + Protoporphyrin <=> protoporphyrinogen(2-) + 3 dioxygen  (intracellular)
   Genes: Sputw3181_0017 or Sputw3181_0019 or Sputw3181_0907 or MetaCyc_GCOY_17_MONOMER or MetaCyc_GCOY_19_MONOMER or MetaCyc_GCOY_927_MONOMER

16. Fe(II):oxygen oxidoreductase, EC 1.16.3.1
   4 H(+) + 4 Fe(2+) + dioxygen <=> 4 Fe(3+) + 2 H2O  (intracellular)
   Genes: Sputw3181_3940

17. magnesium-protoporphyrin-IX 13-monomethyl ester,NADPH:oxygen oxidoreductase (hydroxylating), EC 1.14.13.81
   2 H2O + NADP(+) + 131-oxo-magnesium-protoporphyrin IX 13-monomethyl ester <=> H(+) + dioxygen + NADPH + 131-hydroxy-magnesium-protoporphyrin IX 13-monomethyl ester  (intracellular)

18. magnesium-protoporphyrin-IX 13-monomethyl ester,NADPH:oxygen oxidoreductase (hydroxylating), EC 1.14.13.81
   2 H2O + NADP(+) + divinyl protochlorophyllide a <=> H(+) + dioxygen + NADPH + 131-oxo-magnesium-protoporphyrin IX 13-monomethyl ester  (intracellular)

19. Hydroxymethylbilane hydro-lyase(cyclizing), EC 4.2.1.75
   H2O + uroporphyrinogen III(8-) <=> preuroporphyrinogen(8-)  (intracellular)
   Genes: Sputw3181_3727

20. porphobilinogen:(4-[2-carboxyethyl]-3-[carboxymethyl]pyrrol-2-yl)methyltransferase (hydrolysing), EC 2.5.1.61, 4.2.1.24, 4.3.1.8
   H2O + 4 porphobilinogen(1-) <=> 4 NH4(+) + preuroporphyrinogen(8-)  (intracellular)
   Genes: Sputw3181_3726

21. Magnesium-protoporphyrin IX chelatase, EC 6.6.1.1
   H2O + ATP + Mg(2+) + Protoporphyrin <=> 3 H(+) + ADP + phosphate + Mg-protoporphyrin  (intracellular)
   Genes: MetaCyc_GCOY_3894_MONOMER

22. Chlorophyllide-a:NADP+ 7,8-oxidoreductase, EC 1.3.1.33
   H(+) + NADPH + monovinyl protochlorophyllide a <=> NADP(+) + chlorophyllide a  (intracellular)

23. ATP-dependent ferredoxin:protochlorophyllide-a 7,8-oxidoreductase, EC 1.3.7.7
   reduced ferredoxin + 2 ATP + chlorophyllide a <=> oxidized ferredoxin + 2 ADP + 2 phosphate + monovinyl protochlorophyllide a  (intracellular)

24. chlorophyllide-a:NADP+ oxidoreductase, EC 1.3.1.33, 1.3.1.75
   H(+) + NADPH + divinyl protochlorophyllide a <=> NADP(+) + monovinyl protochlorophyllide a  (intracellular)

25. R05222, EC 2.7.7.62
   H(+) + GTP + adenosylcobinamide phosphate(1-) <=> diphosphate(3-) + adenosylcobinamide-GDP  (intracellular)
   Genes: Sputw3181_0988 or MetaCyc_GCOY_1008_MONOMER

26. R05223, EC 2.7.8.26
   H(+) + GMP(3-) + adenosylcobalamin <=> adenosylcobinamide-GDP + alpha-ribazole  (intracellular)
   Genes: Sputw3181_0987 or MetaCyc_GCOY_1007_MONOMER

27. R04594, EC 3.1.3.73
   alpha-ribazole + phosphate <=> alpha-ribazole 5'-phosphate(2-) + H2O  (intracellular)
   Genes: MetaCyc_GCOY_1003_MONOMER

28. Nicotinate-nucleotide:dimethylbenzimidazole phospho-D-ribosyltransferase, EC 2.4.2.21
   H(+) + alpha-ribazole 5'-phosphate(2-) + nicotinate <=> 5,6-dimethylbenzimidazole + nicotinate beta-D-ribonucleotide  (intracellular)
   Genes: Sputw3181_0986 or MetaCyc_GCOY_1006_MONOMER

29. protoheme ferro-lyase (protoporphyrin-forming), EC 4.99.1.1
   2 H(+) + heme b <=> Fe(2+) + Protoporphyrin  (intracellular)
   Genes: Sputw3181_1328 or Sputw3181_1712 or MetaCyc_GCOY_1371_MONOMER or MetaCyc_GCOY_1774_MONOMER

30. S-Adenosyl-L-methionine:uroporphyrin-III C-methyltransferase, EC 4.99.1.4
   H(+) + 2 H(+) + siroheme <=> Fe(2+) + sirohydrochlorin  (intracellular)
   Genes: Sputw3181_1529 or MetaCyc_GCOY_1586_MONOMER

31. S-Adenosyl-L-methionine:uroporphyrin-III C-methyltransferase, EC 1.3.1.76, 2.1.1.107
   H(+) + NADH(2-) + sirohydrochlorin <=> NAD(+) + dihydrosirohydrochlorin  (intracellular)
   Genes: Sputw3181_1529

32. NADH:cob(III)alamine oxidoreductase, EC 1.16.1.3
   H(+) + 2 H2O + NAD(+) + 2 cob(II)alamin <=> 2 H(+) + NADH(2-) + 2 hydroxocobalamin  (intracellular)
   Genes: Sputw3181_0588

33. 5-aminolevulinate hydro-lyase (adding 5-aminolevulinate and cyclizing; porphobilinogen-forming), EC 4.2.1.24
   H(+) + 2 H2O + porphobilinogen(1-) <=> 2 5-aminolevulinate  (intracellular)
   Genes: Sputw3181_2270 or Sputw3181_3673 or MetaCyc_GCOY_2348_MONOMER or MetaCyc_GCOY_3777_MONOMER

34. ATP:cob(I)yrinic acid-a,c-diamide Cobeta-adenosyltransferase, EC 2.5.1.17
   H(+) + ATP + Cob(I)yrinate a,c diamide <=> adenosylcob(III)yrinate a,c-diamide + triphosphate(4-)  (intracellular)
   Genes: Sputw3181_0990

35. R05225, EC 6.3.5.10
   4 H(+) + 4 ADP + adenosylcobyrate + 4 L-glutamate + 4 phosphate <=> adenosylcob(III)yrinate a,c-diamide + 4 H2O + 4 ATP + 4 L-glutamine zwitterion  (intracellular)
   Genes: Sputw3181_0989 or MetaCyc_GCOY_1009_MONOMER

36. R05224, EC 6.3.5.9
   2 H2O + 2 ATP + 2 L-glutamine zwitterion + hydrogenobyrinate <=> 2 H(+) + 2 ADP + 2 L-glutamate + 2 phosphate + hydrogenobyrinate a,c-diamide  (intracellular)
   Genes: MetaCyc_GCOY_1487_MONOMER or MetaCyc_GCOY_1494_MONOMER or MetaCyc_GCOY_4184_MONOMER

37. hydrogenobyrinic-acid-a,c-diamide:cobalt cobalt-ligase (ADP-forming), EC 6.6.1.2
   H2O + ATP + Co(2+) + hydrogenobyrinate a,c-diamide <=> 3 H(+) + ADP + phosphate + cob(II)yrinic acid a,c diamide(4-)  (intracellular)
   Genes: Sputw3181_1155 or Sputw3181_1668 or MetaCyc_GCOY_1730_MONOMER

38. ATP:cobinamide Cobeta-adenosyltransferase, EC 2.5.1.17
   H(+) + cob(I)inamide + ATP <=> triphosphate(4-) + adenosylcobinamide  (intracellular)
   Genes: Sputw3181_0990 or MetaCyc_GCOY_1010_MONOMER

39. R05221, EC 2.7.1.156
   H(+) + ADP + adenosylcobinamide phosphate(1-) <=> ATP + adenosylcobinamide  (intracellular)
   Genes: Sputw3181_0988

40. R06558, EC 2.7.1.156
   H(+) + GTP + adenosylcobinamide <=> H(+) + GDP(2-) + adenosylcobinamide phosphate(1-)  (intracellular)
   Genes: Sputw3181_0988

41. adenosylcobyric acid:(R)-1-aminopropan-2-yl phosphate ligase, EC 6.3.1.10
   H(+) + ADP + adenosylcobinamide phosphate(1-) + phosphate <=> (R)-1-ammoniopropan-2-yl phosphate(1-) + ATP + adenosylcobyrate  (intracellular)
   Genes: Sputw3181_3031

42. adenosylcobyric acid:(R)-1-aminopropan-2-ol ligase (ADP-forming), EC 6.3.1.10
   H(+) + adenosylcobinamide + ADP + phosphate <=> (2R)-2-hydroxypropylammonium + ATP + adenosylcobyrate  (intracellular)
   Genes: Sputw3181_3031

43. adenosylcobinamide amidohydrolase, EC 3.5.1.90
   H2O + adenosylcobinamide <=> (2R)-2-hydroxypropylammonium + adenosylcobyrate  (intracellular)
   Genes: Sputw3181_3031

44. ATP:cob(I)alamin Co-beta-adenosyltransferase, EC 2.5.1.17
   H(+) + ATP + cob(I)alamin <=> triphosphate(4-) + adenosylcobalamin  (intracellular)
   Genes: MetaCyc_GCOY_1010_MONOMER

45. Precorrin 8X 11,12-methylmutase, EC 5.4.1.2
   H(+) + precorrin-8X(7-) <=> hydrogenobyrinate  (intracellular)

Genes: Sputw3181_0039, Sputw3181_1318, Sputw3181_0030, MetaCyc_GCOY_42_MONOMER, MetaCyc_GCOY_416_MONOMER, MetaCyc_GCOY_1361_MONOMER, Sputw3181_0588, MetaCyc_GCOY_30_MONOMER, Sputw3181_0091, Sputw3181_0126, MetaCyc_GCOY_94_MONOMER, MetaCyc_GCOY_129_MONOMER, Sputw3181_1328, Sputw3181_1712, MetaCyc_GCOY_1371_MONOMER, MetaCyc_GCOY_1774_MONOMER, Sputw3181_3940, Sputw3181_0537, MetaCyc_GCOY_553_MONOMER, Sputw3181_3727, Sputw3181_0901, Sputw3181_3728, Sputw3181_3726, Sputw3181_2270, Sputw3181_3673, MetaCyc_GCOY_2348_MONOMER, MetaCyc_GCOY_3777_MONOMER, Sputw3181_3045, MetaCyc_GCOY_3143_MONOMER, Sputw3181_3375, MetaCyc_GCOY_3479_MONOMER, Sputw3181_1509, MetaCyc_GCOY_1557_MONOMER, MetaCyc_GCOY_834_MONOMER, Sputw3181_1529, MetaCyc_GCOY_1586_MONOMER, Sputw3181_1155, Sputw3181_1668, MetaCyc_GCOY_1730_MONOMER, Sputw3181_0990, Sputw3181_0989, MetaCyc_GCOY_1009_MONOMER, MetaCyc_GCOY_1010_MONOMER, Sputw3181_0988, MetaCyc_GCOY_1008_MONOMER, Sputw3181_0987, MetaCyc_GCOY_1007_MONOMER, Sputw3181_0986, MetaCyc_GCOY_1006_MONOMER, Sputw3181_0127, Sputw3181_3031, Sputw3181_0017, Sputw3181_0019, Sputw3181_0907, MetaCyc_GCOY_17_MONOMER, MetaCyc_GCOY_19_MONOMER, MetaCyc_GCOY_927_MONOMER, MetaCyc_GCOY_1487_MONOMER, MetaCyc_GCOY_1494_MONOMER, MetaCyc_GCOY_4184_MONOMER, MetaCyc_GCOY_3894_MONOMER, MetaCyc_GCOY_921_MONOMER, MetaCyc_GCOY_1003_MONOMER

Subsystem: Porphyrin and chlorophyll metabolism